cis-vaccenate biosynthesis in an organism or community that the file does not name
Subsystem of myb71 (jotech/gapseq), a genome-scale metabolic model of an organism or community that the file does not name. It holds 70 reactions and 21 genes.

reaction | equation | compartment | EC | gene rule | PMID
rxn05324_c0: Dodecanoyl-[acyl-carrier protein]:malonyl-CoA C-acyltransferase(decarboxylating, oxoacyl- and enoyl-reducing) | H+ + NADH + (2E)-Dodecenoyl-[acp] → NAD + Dodecanoyl-ACP | cytosol | 2.3.1.85, 2.3.1.86 | MYb71_1_1340 or MYb71_1_2721 or MYb71_1_309 or MYb71_1_470 or MYb71_1_622 or MYb71_1_947 or MYb71_2_1190 or MYb71_2_772 or MYb71_3_230 | -
rxn05345_c0: dodecanoyl-[acyl-carrier-protein]:malonyl-[acyl-carrier-protein] C-acyltransferase (decarboxylating) | H+ + Dodecanoyl-ACP + Malonyl-acyl-carrierprotein- → CO2 + 3-oxotetradecanoyl-acp + ACP | cytosol | 2.3.1.179, 2.3.1.41 | MYb71_1_1068 or MYb71_1_1340 or MYb71_1_2722 or MYb71_1_309 or MYb71_1_509 or MYb71_1_622 or MYb71_1_866 or MYb71_1_947 or MYb71_2_1190 or MYb71_2_1919 or MYb71_2_63 or MYb71_2_772 or MYb71_3_230 | -
rxn05342_c0: (3R)-3-Hydroxytetradecanoyl-[acyl-carrier-protein]:NADP+ oxidoreductase | NADP + HMA ⇌ H+ + NADPH + 3-oxotetradecanoyl-acp | cytosol | 2.3.1.85, 2.3.1.86 | MYb71_1_1340 or MYb71_1_309 or MYb71_1_622 or MYb71_1_947 or MYb71_2_1190 or MYb71_2_772 or MYb71_3_230 | -
rxn06556_c0: Dodecanoyl-[acyl-carrier-protein] hydrolase | H2O + Dodecanoyl-ACP → H+ + ACP + ddca | cytosol | 3.1.2.21 | MYb71_1_225 or MYb71_1_2509 or MYb71_1_398 or MYb71_2_321 | -
rxn05329_c0: (3R)-3-Hydroxybutanoyl-[acyl-carrier-protein] hydro-lyase | (R)-3-Hydroxybutanoyl-[acyl-carrier protein] → H2O + But-2-enoyl-[acyl-carrier protein] | cytosol | 4.2.1.59 | MYb71_1_1479 or MYb71_1_2723 | -
rxn05322_c0: Butyryl-[acyl-carrier protein]:malonyl-CoA C-acyltransferase(decarboxylating, oxoacyl- and enoyl-reducing) | H+ + NADH + But-2-enoyl-[acyl-carrier protein] → NAD + Butyryl-ACP | cytosol | 2.3.1.85, 2.3.1.86 | MYb71_1_1340 or MYb71_1_2721 or MYb71_1_309 or MYb71_1_470 or MYb71_1_622 or MYb71_1_947 or MYb71_2_1190 or MYb71_2_772 or MYb71_3_230 | -
rxn05346_c0: butyryl-[acyl-carrier protein]:malonyl-[acyl-carrier-protein] C-acyltransferase (decarboxylating) | H+ + Butyryl-ACP + Malonyl-acyl-carrierprotein- → CO2 + 3-Oxohexanoyl-[acp] + ACP | cytosol | 2.3.1.179, 2.3.1.41 | MYb71_1_1068 or MYb71_1_1340 or MYb71_1_2722 or MYb71_1_309 or MYb71_1_509 or MYb71_1_622 or MYb71_1_866 or MYb71_1_947 or MYb71_2_1190 or MYb71_2_1919 or MYb71_2_63 or MYb71_2_772 or MYb71_3_230 | -
rxn05337_c0: (3R)-3-Hydroxyhexanoyl-[acyl-carrier-protein]:NADP+ oxidoreductase | NADP + D-3-Hydroxyhexanoyl-[acp] ⇌ H+ + NADPH + 3-Oxohexanoyl-[acp] | cytosol | 2.3.1.85, 2.3.1.86 | MYb71_1_1340 or MYb71_1_309 or MYb71_1_622 or MYb71_1_947 or MYb71_2_1190 or MYb71_2_772 or MYb71_3_230 | -
rxn07981_c0: 3-hydroxyacyl-[acyl-carrier-protein] dehydratase (n-C4:0) | (R)-3-Hydroxyacyl-[acyl-carrier protein] ⇌ H2O + But-2-enoyl-[acyl-carrier protein] | cytosol | 4.2.1.59 | MYb71_1_1479 or MYb71_1_2723 | -
rxn05330_c0: (3R)-3-Hydroxybutanoyl-[acyl-carrier-protein] hydro-lyase | D-3-Hydroxyhexanoyl-[acp] ⇌ H2O + (2E)-Hexenoyl-[acp] | cytosol | 2.3.1.85, 2.3.1.86 | MYb71_1_1340 or MYb71_1_1479 or MYb71_1_2723 or MYb71_1_309 or MYb71_1_622 or MYb71_1_947 or MYb71_2_1190 or MYb71_2_772 or MYb71_3_230 | -
rxn05326_c0: Hexanoyl-[acyl-carrier protein]:malonyl-CoA C-acyltransferase(decarboxylating, oxoacyl- and enoyl-reducing) | H+ + NADH + (2E)-Hexenoyl-[acp] → NAD + Hexanoyl-ACP | cytosol | 2.3.1.85, 2.3.1.86 | MYb71_1_1340 or MYb71_1_2721 or MYb71_1_309 or MYb71_1_470 or MYb71_1_622 or MYb71_1_947 or MYb71_2_1190 or MYb71_2_772 or MYb71_3_230 | -
rxn05350_c0: hexanoyl-[acyl-carrier protein]:malonyl-[acyl-carrier-protein] C-acyltransferase (decarboxylating) | H+ + Hexanoyl-ACP + Malonyl-acyl-carrierprotein- → CO2 + 3-oxooctanoyl-acp + ACP | cytosol | 2.3.1.179, 2.3.1.41 | MYb71_1_1068 or MYb71_1_1340 or MYb71_1_2722 or MYb71_1_309 or MYb71_1_509 or MYb71_1_622 or MYb71_1_866 or MYb71_1_947 or MYb71_2_1190 or MYb71_2_1919 or MYb71_2_63 or MYb71_2_772 or MYb71_3_230 | -
rxn05341_c0: (3R)-3-Hydroxyoctanoyl-[acyl-carrier-protein]:NADP+ oxidoreductase | NADP + (R)-3-Hydroxyoctanoyl-[acyl-carrier protein] ⇌ H+ + NADPH + 3-oxooctanoyl-acp | cytosol | 2.3.1.85, 2.3.1.86 | MYb71_1_1340 or MYb71_1_309 or MYb71_1_622 or MYb71_1_947 or MYb71_2_1190 or MYb71_2_772 or MYb71_3_230 | -
rxn05332_c0: (3R)-3-Hydroxypalmitoyl-[acyl-carrier-protein] hydro-lyase | R-3-hydroxypalmitoyl-acyl-carrierprotein- ⇌ H2O + (2E)-Hexadecenoyl-[acp] | cytosol | 2.3.1.85, 2.3.1.86 | MYb71_1_1340 or MYb71_1_1479 or MYb71_1_2723 or MYb71_1_309 or MYb71_1_622 or MYb71_1_947 or MYb71_2_1190 or MYb71_2_772 or MYb71_3_230 | -
rxn05328_c0: Hexadecanoyl-[acyl-carrier protein]:malonyl-CoA C-acyltransferase(decarboxylating, oxoacyl- and enoyl-reducing) | H+ + NADH + (2E)-Hexadecenoyl-[acp] → NAD + hexadecanoyl-acp | cytosol | 2.3.1.85, 2.3.1.86 | MYb71_1_1340 or MYb71_1_2721 or MYb71_1_309 or MYb71_1_470 or MYb71_1_622 or MYb71_1_947 or MYb71_2_1190 or MYb71_2_772 or MYb71_3_230 | -
rxn08392_c0: trans hexadecenoyl-[acp] reductase | H+ + NADH + (2E)-Hexadecenoyl-[acp] → NAD + Palmitoyl-ACP | cytosol | 1.3.1.9 | MYb71_1_2721 or MYb71_1_470 | -
rxn05334_c0: (3R)-3-Hydroxybutanoyl-[acyl-carrier-protein] hydro-lyase | (R)-3-Hydroxyoctanoyl-[acyl-carrier protein] → H2O + (2E)-Octenoyl-[acp] | cytosol | 2.3.1.85, 2.3.1.86 | MYb71_1_1340 or MYb71_1_1479 or MYb71_1_2723 or MYb71_1_309 or MYb71_1_622 or MYb71_1_947 or MYb71_2_1190 or MYb71_2_772 or MYb71_3_230 | -
rxn05325_c0: Octanoyl-[acyl-carrier protein]:malonyl-CoA C-acyltransferase(decarboxylating, oxoacyl- and enoyl-reducing) | H+ + NADH + (2E)-Octenoyl-[acp] → NAD + Octanoyl-ACP | cytosol | 2.3.1.85, 2.3.1.86 | MYb71_1_1340 or MYb71_1_2721 or MYb71_1_309 or MYb71_1_470 or MYb71_1_622 or MYb71_1_947 or MYb71_2_1190 or MYb71_2_772 or MYb71_3_230 | -
rxn05343_c0: Octanoyl-[acyl-carrier protein]:malonyl-[acyl-carrier-protein] C-acyltransferase (decarboxylating) | H+ + Octanoyl-ACP + Malonyl-acyl-carrierprotein- → CO2 + 3-oxodecanoyl-acp + ACP | cytosol | 2.3.1.179, 2.3.1.41 | MYb71_1_1068 or MYb71_1_1340 or MYb71_1_2722 or MYb71_1_309 or MYb71_1_509 or MYb71_1_622 or MYb71_1_866 or MYb71_1_947 or MYb71_2_1190 or MYb71_2_1919 or MYb71_2_63 or MYb71_2_772 or MYb71_3_230 | -
rxn05338_c0: (3R)-3-Hydroxydecanoyl-[acyl-carrier-protein]:NADP+ oxidoreductase | H+ + NADPH + 3-oxodecanoyl-acp → NADP + (R)-3-Hydroxydecanoyl-[acyl-carrier protein] | cytosol | 2.3.1.85, 2.3.1.86 | MYb71_1_1340 or MYb71_1_309 or MYb71_1_622 or MYb71_1_947 or MYb71_2_1190 or MYb71_2_772 or MYb71_3_230 | -
rxn05333_c0: (3R)-3-Hydroxybutanoyl-[acyl-carrier-protein] hydro-lyase | (R)-3-Hydroxydecanoyl-[acyl-carrier protein] ⇌ H2O + (2E)-Decenoyl-[acp] | cytosol | 2.3.1.85, 2.3.1.86 | MYb71_1_1340 or MYb71_1_1479 or MYb71_1_2723 or MYb71_1_309 or MYb71_1_622 or MYb71_1_947 or MYb71_2_1190 or MYb71_2_772 or MYb71_3_230 | -
rxn05327_c0: Decanoyl-[acyl-carrier protein]:malonyl-CoA C-acyltransferase(decarboxylating, oxoacyl- and enoyl-reducing) | H+ + NADH + (2E)-Decenoyl-[acp] → NAD + Decanoyl-ACP | cytosol | 2.3.1.85, 2.3.1.86 | MYb71_1_1340 or MYb71_1_2721 or MYb71_1_309 or MYb71_1_470 or MYb71_1_622 or MYb71_1_947 or MYb71_2_1190 or MYb71_2_772 or MYb71_3_230 | -
rxn05348_c0: Decanoyl-[acyl-carrier protein]:malonyl-[acyl-carrier-protein] C-acyltransferase (decarboxylating) | H+ + Decanoyl-ACP + Malonyl-acyl-carrierprotein- → CO2 + 3-oxododecanoyl-acp + ACP | cytosol | 2.3.1.179, 2.3.1.41 | MYb71_1_1068 or MYb71_1_1340 or MYb71_1_2722 or MYb71_1_309 or MYb71_1_509 or MYb71_1_622 or MYb71_1_866 or MYb71_1_947 or MYb71_2_1190 or MYb71_2_1919 or MYb71_2_63 or MYb71_2_772 or MYb71_3_230 | -
rxn05340_c0: (3R)-3-Hydroxydodecanoyl-[acyl-carrier-protein]:NADP+ oxidoreductase | NADP + D-3-Hydroxydodecanoyl-[acp] ⇌ H+ + NADPH + 3-oxododecanoyl-acp | cytosol | 2.3.1.85, 2.3.1.86 | MYb71_1_1340 or MYb71_1_309 or MYb71_1_622 or MYb71_1_947 or MYb71_2_1190 or MYb71_2_772 or MYb71_3_230 | -
rxn08433_c0: fatty-acyl-ACP hydrolase | H2O + Decanoyl-ACP → H+ + ACP + Decanoate | cytosol | 3.1.2.14 | - | -
rxn08438_c0: fatty-acyl-ACP hydrolase | H2O + Octanoyl-ACP → H+ + ACP + octanoate | cytosol | 3.1.2.14 | - | -
rxn05335_c0: (3R)-3-Hydroxypalmitoyl-[acyl-carrier-protein] hydro-lyase | HMA ⇌ H2O + (2E)-Tetradecenoyl-[acp] | cytosol | 2.3.1.85, 2.3.1.86 | MYb71_1_1340 or MYb71_1_1479 or MYb71_1_2723 or MYb71_1_309 or MYb71_1_622 or MYb71_1_947 or MYb71_2_1190 or MYb71_2_772 or MYb71_3_230 | -
rxn05323_c0: Tetradecanoyl-[acyl-carrier protein]:malonyl-CoA C-acyltransferase(decarboxylating, oxoacyl- and enoyl-reducing) | H+ + NADH + (2E)-Tetradecenoyl-[acp] → NAD + Myristoyl-ACP | cytosol | 2.3.1.85, 2.3.1.86 | MYb71_1_1340 or MYb71_1_2721 or MYb71_1_309 or MYb71_1_470 or MYb71_1_622 or MYb71_1_947 or MYb71_2_1190 or MYb71_2_772 or MYb71_3_230 | -
rxn05344_c0: Tetradecanoyl-[acyl-carrier protein]:malonyl-[acyl-carrier-protein] C-acyltransferase (decarboxylating) | H+ + Myristoyl-ACP + Malonyl-acyl-carrierprotein- → CO2 + 3-oxohexadecanoyl-acp + ACP | cytosol | 2.3.1.179, 2.3.1.41 | MYb71_1_1068 or MYb71_1_1340 or MYb71_1_2722 or MYb71_1_309 or MYb71_1_509 or MYb71_1_622 or MYb71_1_866 or MYb71_1_947 or MYb71_2_1190 or MYb71_2_1919 or MYb71_2_63 or MYb71_2_772 or MYb71_3_230 | -
rxn05336_c0: (3R)-3-Hydroxypalmitoyl-[acyl-carrier-protein]:NADP+ oxidoreductase | NADP + R-3-hydroxypalmitoyl-acyl-carrierprotein- ⇌ H+ + NADPH + 3-oxohexadecanoyl-acp | cytosol | 2.3.1.85, 2.3.1.86 | MYb71_1_1340 or MYb71_1_309 or MYb71_1_622 or MYb71_1_947 or MYb71_2_1190 or MYb71_2_772 or MYb71_3_230 | -
rxn08434_c0: fatty-acyl-ACP hydrolase | H2O + Myristoyl-ACP → H+ + ACP + Myristic acid | cytosol | 3.1.2.14 | - | -
rxn05339_c0: (3R)-3-Hydroxybutanoyl-[acyl-carrier protein]:NADP+ oxidoreductase | NADP + (R)-3-Hydroxybutanoyl-[acyl-carrier protein] ⇌ H+ + NADPH + Acetoacetyl-ACP | cytosol | 2.3.1.85, 2.3.1.86 | MYb71_1_1340 or MYb71_1_309 or MYb71_1_622 or MYb71_1_947 or MYb71_2_1190 or MYb71_2_772 or MYb71_3_230 | -
rxn05347_c0: Acyl-[acyl-carrier-protein]:malonyl-[acyl-carrier-protein] C-acyltransferase (decarboxylating) | H+ + Malonyl-acyl-carrierprotein- + Acetyl-ACP → CO2 + Acetoacetyl-ACP + ACP | cytosol | 2.3.1.179, 2.3.1.41 | MYb71_1_1068 or MYb71_1_1340 or MYb71_1_2722 or MYb71_1_309 or MYb71_1_509 or MYb71_1_622 or MYb71_1_866 or MYb71_1_947 or MYb71_2_1190 or MYb71_2_1919 or MYb71_2_63 or MYb71_2_772 or MYb71_3_230 | -
rxn05360_c0: 4-methyl-3-oxo-hexanoyl-ACP:NADP+ oxidoreductase | H+ + NADPH + 4-methyl-3-oxo-hexanoyl-ACP ⇌ NADP + 4-methyl-3-hydroxy-hexanoyl-ACP | cytosol | 1.1.1.100 | - | -
rxn05364_c0: 6-methyl-3-oxo-octanoyl-ACP:NADP+ oxidoreductase | H+ + NADPH + 6-methyl-3-oxo-octanoyl-ACP ⇌ NADP + 6-methyl-3-hydroxy-octanoyl-ACP | cytosol | 1.1.1.100 | - | -
rxn05368_c0: 8-methyl-3-oxo-decanoyl-ACP:NADP+ oxidoreductase | H+ + NADPH + 8-methyl-3-oxo-decanoyl-ACP ⇌ NADP + 8-methyl-3-hydroxy-decanoyl-ACP | cytosol | 1.1.1.100 | - | -
rxn05372_c0: 10-methyl-3-oxo-dodecanoyl-ACP:NADP+ oxidoreductase | H+ + NADPH + 10-methyl-3-oxo-dodecanoyl-ACP ⇌ NADP + 10-methyl-3-hydroxy-dodecanoyl-ACP | cytosol | 1.1.1.100 | - | -
rxn05376_c0: 12-methyl-3-oxo-tetra-decanoyl-ACP:NADP+ oxidoreductase | H+ + NADPH + 12-methyl-3-oxo-tetra-decanoyl-ACP ⇌ NADP + 12-methyl-3-hydroxy-tetra-decanoyl-ACP | cytosol | 1.1.1.100 | - | -
rxn05380_c0: 14-methyl-3-oxo-hexa-decanoyl-ACP:NADP+ oxidoreductase | H+ + NADPH + 14-methyl-3-oxo-hexa-decanoyl-ACP ⇌ NADP + 14-methyl-3-hydroxy-hexa-decanoyl-ACP | cytosol | 1.1.1.100 | - | -
rxn05385_c0: 5-methyl-3-oxo-hexanoyl-ACP:NADP+ oxidoreductase | H+ + NADPH + 5-methyl-3-oxo-hexanoyl-ACP ⇌ NADP + 5-methyl-3-hydroxy-hexanoyl-ACP | cytosol | 1.1.1.100 | - | -
rxn05389_c0: 7-methyl-3-oxo-octanoyl-ACP:NADP+ oxidoreductase | H+ + NADPH + 7-methyl-3-oxo-octanoyl-ACP ⇌ NADP + 7-methyl-3-hydroxy-octanoyl-ACP | cytosol | 1.1.1.100 | - | -
rxn05393_c0: 9-methyl-3-oxo-decanoyl-ACP:NADP+ oxidoreductase | H+ + NADPH + 9-methyl-3-oxo-decanoyl-ACP ⇌ NADP + 9-methyl-3-hydroxy-decanoyl-ACP | cytosol | 1.1.1.100 | - | -
rxn05397_c0: 11-methyl-3-oxo-dodecanoyl-ACP:NADP+ oxidoreductase | H+ + NADPH + 11-methyl-3-oxo-dodecanoyl-ACP ⇌ NADP + 11-methyl-3-hydroxy-dodecanoyl-ACP | cytosol | 1.1.1.100 | - | -
rxn05401_c0: 13-methyl-3-oxo-tetra-decanoyl-ACP:NADP+ oxidoreductase | H+ + NADPH + 13-methyl-3-oxo-tetra-decanoyl-ACP ⇌ NADP + 13-methyl-3-hydroxy-tetra-decanoyl-ACP | cytosol | 1.1.1.100 | - | -
rxn05405_c0: 15-methyl-3-oxo-hexa-decanoyl-ACP:NADP+ oxidoreductase | H+ + NADPH + 15-methyl-3-oxo-hexa-decanoyl-ACP ⇌ NADP + 15-methyl-3-hydroxy-hexa-decanoyl-ACP | cytosol | 1.1.1.100 | - | -
rxn05410_c0: 4-methyl-3-oxo-pentanoyl-ACP:NADP+ oxidoreductase | H+ + NADPH + 4-methyl-3-oxo-pentanoyl-ACP ⇌ NADP + 4-methyl-3-hydroxy-pentanoyl-ACP | cytosol | 1.1.1.100 | - | -
rxn05414_c0: 6-methyl-3-oxo-heptanoyl-ACP:NADP+ oxidoreductase | H+ + NADPH + 6-methyl-3-oxo-heptanoyl-ACP ⇌ NADP + 6-methyl-3-hydroxy-heptanoyl-ACP | cytosol | 1.1.1.100 | - | -
rxn05418_c0: 8-methyl-3-oxo-nonanoyl-ACP:NADP+ oxidoreductase | H+ + NADPH + 8-methyl-3-oxo-nonanoyl-ACP ⇌ NADP + 8-methyl-3-hydroxy-nonanoyl-ACP | cytosol | 1.1.1.100 | - | -
rxn05422_c0: 10-methyl-3-oxo-undecanoyl-ACP:NADP+ oxidoreductase | H+ + NADPH + 10-methyl-3-oxo-undecanoyl-ACP ⇌ NADP + 10-methyl-3-hydroxy-undecanoyl-ACP | cytosol | 1.1.1.100 | - | -
rxn05426_c0: 12-methyl-3-oxo-tridecanoyl-ACP:NADP+ oxidoreductase | H+ + NADPH + 12-methyl-3-oxo-tridecanoyl-ACP ⇌ NADP + 12-methyl-3-hydroxy-tridecanoyl-ACP | cytosol | 1.1.1.100 | - | -
rxn05430_c0: 14-methyl-3-oxo-pentadecanoyl-ACP:NADP+ oxidoreductase | H+ + NADPH + 14-methyl-3-oxo-pentadecanoyl-ACP ⇌ NADP + 14-methyl-3-hydroxy-pentadecanoyl-ACP | cytosol | 1.1.1.100 | - | -
rxn05461_c0: 3-Hydroxyoctodecanoyl-ACP:NADP+ oxidoreductase | H+ + NADPH + 3-Oxooctodecanoyl-ACP ⇌ NADP + 3-Hydroxyoctodecanoyl-ACP | cytosol | 1.1.1.100 | - | -
rxn05994_c0: acyl-[acyl-carrier-protein]:NAD+ oxidoreductase | H+ + NADH + trans-2,3-Dehydroacyl-[acyl-carrier protein] → NAD + Acyl-[acyl-carrier protein] | cytosol | 1.3.1.9 | MYb71_1_2721 or MYb71_1_470 | -
rxn06698_c0: (3R)-3-Hydroxypalmitoyl-[acyl-carrier protein] hydro-lyase | R-3-hydroxypalmitoyl-acyl-carrierprotein- ⇌ H2O + 2-Hexadecenoyl-[acyl-carrier protein] | cytosol | 4.2.1.59 | MYb71_1_1479 or MYb71_1_2723 | -
rxn07579_c0: rxn07579 | H+ + NADH + (2E)-Octadecenoyl-[acp] → NAD + Stearoyl-[acyl-carrier protein] | cytosol | 1.3.1.9 | MYb71_1_2721 or MYb71_1_470 | -
rxn07987_c0: 3-oxoacyl-[acyl-carrier-protein] reductase (n-C12:1) | H+ + NADPH + 3-oxo-cis-dodec-5-enoyl-[acyl-carrier protein] ⇌ NADP + (R)-3-hydroxy-cis-dodec-5-enoyl-[acyl-carrier protein] | cytosol | 1.1.1.100 | - | -
rxn07976_c0: 3-hydroxyacyl-[acyl-carrier-protein] dehydratase (n-C12:1) | (R)-3-hydroxy-cis-dodec-5-enoyl-[acyl-carrier protein] → H2O + trans-3-cis-5-dodecenoyl-[acyl-carrier protein] | cytosol | 4.2.1.59 | MYb71_1_1479 or MYb71_1_2723 | -
rxn08386_c0: enoyl-[acyl-carrier-protein] reductase (NADH) (n-C12:1) | H+ + NADH + trans-3-cis-5-dodecenoyl-[acyl-carrier protein] ⇌ NAD + cis-dodec-5-enoyl-[acyl-carrier protein] | cytosol | 1.3.1.9 | MYb71_1_2721 or MYb71_1_470 | -
rxn07989_c0: 3-oxoacyl-[acyl-carrier-protein] reductase (n-C14:1) | H+ + NADPH + 3-oxo-cis-myristol-7-eoyl-[acyl-carrier protein] ⇌ NADP + (R)-3-hydroxy-cis-myristol-7-eoyl-[acyl-carrier protein] | cytosol | 1.1.1.100 | - | -
rxn07977_c0: 3-hydroxyacyl-[acyl-carrier-protein] dehydratase (n-C14:1) | (R)-3-hydroxy-cis-myristol-7-eoyl-[acyl-carrier protein] → H2O + trans-3-cis-7-myristoleoyl-[acyl-carrier protein] | cytosol | 4.2.1.59 | MYb71_1_1479 or MYb71_1_2723 | -
rxn08390_c0: enoyl-[acyl-carrier-protein] reductase (NADH) (n-C14:1) | H+ + NADH + trans-3-cis-7-myristoleoyl-[acyl-carrier protein] ⇌ NAD + Tetradecenoyl-ACP | cytosol | 1.3.1.9 | MYb71_1_2721 or MYb71_1_470 | -
rxn07991_c0: 3-oxoacyl-[acyl-carrier-protein] reductase (n-C16:1) | H+ + NADPH + 3-oxo-cis-palm-9-eoyl-[acyl-carrier protein] ⇌ NADP + (R)-3-hydroxy-cis-palm-9-eoyl-[acyl-carrier protein] | cytosol | 1.1.1.100 | - | -
rxn07978_c0: 3-hydroxyacyl-[acyl-carrier-protein] dehydratase (n-C16:1) | (R)-3-hydroxy-cis-palm-9-eoyl-[acyl-carrier protein] → H2O + trans-3-cis-9-palmitoleoyl-[acyl-carrier protein] | cytosol | 4.2.1.59 | MYb71_1_1479 or MYb71_1_2723 | -
rxn08394_c0: enoyl-[acyl-carrier-protein] reductase (NADH) (n-C16:1) | H+ + NADH + trans-3-cis-9-palmitoleoyl-[acyl-carrier protein] ⇌ NAD + Hexadecenoyl-ACP | cytosol | 1.3.1.9 | MYb71_1_2721 or MYb71_1_470 | -
rxn07992_c0: 3-oxoacyl-[acyl-carrier-protein] reductase (n-C18:0) | H+ + NADPH + 3-Oxooctadecanoyl-[acyl-carrier protein] ⇌ NADP + R-3-Hydroxyoctadecanoyl-acyl-carrierprotein- | cytosol | 1.1.1.100 | - | -
rxn07979_c0: 3-hydroxyacyl-[acyl-carrier-protein] dehydratase (n-C18:0) | R-3-Hydroxyoctadecanoyl-acyl-carrierprotein- → H2O + trans-octadec-2-enoyl-[acyl-carrier protein] | cytosol | 4.2.1.59 | MYb71_1_1479 or MYb71_1_2723 | -
rxn07993_c0: 3-oxoacyl-[acyl-carrier-protein] reductase (n-C18:1) | H+ + NADPH + 3-oxo-cis-vacc-11-enoyl-[acyl-carrier protein] ⇌ NADP + (R)-3-hydroxy-cis-vacc-11-enoyl-[acyl-carrier protein] | cytosol | 1.1.1.100 | - | -
rxn07980_c0: 3-hydroxyacyl-[acyl-carrier-protein] dehydratase (n-C18:1) | (R)-3-hydroxy-cis-vacc-11-enoyl-[acyl-carrier protein] → H2O + trans-3-cis-11-vacceoyl-[acyl-carrier protein] | cytosol | 4.2.1.59 | MYb71_1_1479 or MYb71_1_2723 | -
rxn08398_c0: enoyl-[acyl-carrier-protein] reductase (NADH) (n-C18:1) | H+ + NADH + trans-3-cis-11-vacceoyl-[acyl-carrier protein] ⇌ NAD + Octadecenoyl-ACP | cytosol | 1.3.1.9 | MYb71_1_2721 or MYb71_1_470 | -
rxn09456_c0: fatty-acyl-ACP hydrolase | H2O + Octadecanoyl-ACP → H+ + ACP + ocdca | cytosol | 3.1.2.14 | - | -